Organism: Saccharomyces cerevisiae S288C
Source: YMDB

Proteins
Probable 1-acyl-sn-glycerol-3-phosphate acyltransferase (SLC1, YDL052C, P33333); Glycerol-3-phosphate O-acyltransferase 1 (GPT1, YBL011W, P32784); Glycerol-3-phosphate O-acyltransferase 2 (GPT2, YKR067W, P36148); Lysophospholipid acyltransferase (ALE1, YOR175C, Q08548); CDP-diacylglycerol--glycerol-3-phosphate 3-phosphatidyltransferase (PGS1, YCL004W, P25578); Phosphatidate cytidylyltransferase (CDS1, YBR029C, P38221); Cardiolipin synthase (CRD1, YDL142C, Q07560); Lipase 5 (TGL5, YOR081C, Q12043); Lipase 4 (TGL4, YKR089C, P36165); Phosphatidylglycerophosphatase GEP4, mitochondrial (GEP4, YHR100C, P38812); Taz1p (N1NWI7); Cld1p (N1P9W4); Mitochondrial distribution and morphology protein 35 (MDM35, YKL053C-A, O60200); Mitochondrial distribution and morphology protein 10 (MDM10, YAL010C, P18409); Maintenance of mitochondrial morphology protein 1 (MMM1, YLL006W, P41800); Mitochondrial distribution and morphology protein 34 (MDM34, YGL219C, P53083); Phosphatidate cytidylyltransferase, mitochondrial (TAM41, YGR046W, P53230); Protein UPS1, mitochondrial (UPS1, YLR193C, Q05776); Lysophosphatidic acid:oleoyl-CoA acyltransferase 1 (LOA1, YPR139C, Q06508); Mitochondrial distribution and morphology protein 12 (MDM12, YOL009C, Q92328)

Metabolites
Coenzyme A; Glycerol 3-phosphate; Pyrophosphate; LPA(16:0/0:0); Cytidine triphosphate; Palmityl-CoA; Dihydroxyacetone phosphate; Cytidine monophosphate; NADPH; NADP; hexadec-2-enoyl-CoA; palmitoyl-CoA; hydron; water; phosphate; PA(16:0/16:1(9Z)); CL(10:0/14:1(9Z)/22:1(9Z)/22:1(9Z)); 1-MLCL(0:0/16:0/16:0/16:0); 2-MLCL(16:0/16:0/16:0/0:0); CDP-DG(10:0/14:1(9Z)); CDP-DG(22:1(9Z)/22:1(9Z)); PA(10:0/14:1(9Z)); PGP(16:0/16:0); PG(16:0/16:0); Glycerone phosphate

Reactions of these enzymes among the pathway's metabolites
1. PA(10:0/14:1(9Z)) + Hydrogen Ion + Cytidine triphosphate => Pyrophosphate + CDP-DG(10:0/14:1(9Z)); enzyme: Phosphatidate cytidylyltransferase (CDS1), Phosphatidate cytidylyltransferase, mitochondrial (TAM41)
2. CDP-DG(10:0/14:1(9Z)) + Glycerol 3-phosphate => PGP(16:0/16:0) + Hydrogen Ion + Cytidine monophosphate; enzyme: CDP-diacylglycerol--glycerol-3-phosphate 3-phosphatidyltransferase (PGS1)
3. PGP(16:0/16:0) + water => phosphate + PG(16:0/16:0); enzyme: Phosphatidylglycerophosphatase GEP4, mitochondrial (GEP4)
4. PG(16:0/16:0) + CDP-DG(22:1(9Z)/22:1(9Z)) => Cytidine monophosphate + Hydrogen Ion + CL(10:0/14:1(9Z)/22:1(9Z)/22:1(9Z)); enzyme: Cardiolipin synthase (CRD1)
5. CL(10:0/14:1(9Z)/22:1(9Z)/22:1(9Z)) => 1-MLCL(0:0/16:0/16:0/16:0); enzyme: Cld1p (N1P9W4)
6. 2-MLCL(16:0/16:0/16:0/0:0) => CL(10:0/14:1(9Z)/22:1(9Z)/22:1(9Z)); enzyme: Taz1p (N1NWI7)

Pathway: Cardiolipin Biosynthesis CL(10:0/14:1(9Z)/22:1(9Z)/22:1(9Z)) (PW004729)